One subsystem of Model Exported from COBRA Toolbox (emilpaulitz/PCM), a genome-scale metabolic model of an organism or community that the file does not name: 7 reactions and 7 genes.

- 2 Glutathione + Adenosine 5-phosphosulfate → Adenosine 5-monophosphate + 2 H+, proton + Sulfite + Glutathione disulfide in the chloroplast. APS reductase (EC 1.8.4.9), encoded by ATShahdara_1G55080.
- Adenosine 5-triphosphate + H+, proton + Sulfate → Diphosphate, Pyrophosphate + Adenosine 5-phosphosulfate in the chloroplast. ATP sulfurylase (EC 2.7.7.4), encoded by ATShahdara_3G32180.
- 2 Glutathione + Adenosine 5-phosphosulfate → Adenosine 5-monophosphate + 2 H+, proton + Sulfite + Glutathione disulfide in the chloroplast. APS reductase (EC 1.8.4.9), encoded by ATShahdara_4G14720.
- Adenosine 5-triphosphate + H+, proton + Sulfate → Diphosphate, Pyrophosphate + Adenosine 5-phosphosulfate in the chloroplast. ATP sulfurylase (EC 2.7.7.4), encoded by ATShahdara_4G21680.
- 2 Glutathione + Adenosine 5-phosphosulfate → Adenosine 5-monophosphate + 2 H+, proton + Sulfite + Glutathione disulfide in the chloroplast. APS reductase (EC 1.8.4.9), encoded by ATShahdara_4G28970.
- Adenosine 5-triphosphate + H+, proton + Sulfate → Diphosphate, Pyrophosphate + Adenosine 5-phosphosulfate in the chloroplast. ATP sulfurylase (EC 2.7.7.4), encoded by ATShahdara_5G42880.
- 7 H+, proton + Sulfite + 6 Reduced ferredoxin → 3 H2O, water + 6 Oxidized ferredoxin + Hydrosulfide in the chloroplast. SO3 reductase (EC 1.8.7.1), encoded by ATShahdara_5G13380.

Subsystem: sulfur assimilation